One subsystem of SRR9220488.asm1 (Gibbons-Lab/2021_microbiome_course_data), a genome-scale metabolic model of an organism or community that the file does not name: 8 reactions and 17 genes.
The model file names no subsystems; reactions are grouped by the subsystem or pathway that their identifiers have in BiGG, VMH, KEGG or MetaCyc, so a group may be only a fragment of its pathway.

1. CHOLD3
   Choline + NADP+ → Betaine aldehyde + H+ + NADPH  (cytosol)
   Genes: k141_615_36 or k141_633_4

2. BEF
   Betaine aldehyde + FAD + H2O → FADH2 + Glycine betaine + H+  (cytosol)
   Genes: k141_241_60

3. Betaine-aldehyde dehydrogenase, EC 1.2.1.8
   Betaine aldehyde + H2O + NAD+ → Glycine betaine + 2 H+ + NADH  (cytosol)
   Genes: k141_241_59 or k141_381_161 or k141_554_152

4. DABAAT, EC 2.6.1.76
   L-2,4-Diaminobutanoate + 2-Oxoglutarate + H+ → L-Aspartate 4-semialdehyde + L-Glutamate  (cytosol)
   Genes: k141_378_187

5. Glycine-cleavage complex, EC 1.4.4.2
   Glycine + H+ + Lipoylprotein S2X → S Aminomethyldihydrolipoylprotein CH6NS2X + CO2  (cytosol)
   Genes: k141_291_66 or k141_63_16 or (k141_216_14 and k141_291_66) or (k141_291_66 and k141_291_67 and k141_63_16) or (k141_120_25 and k141_291_66 and k141_63_16 and k141_76_14)

6. 2-Oxobutanoate dehydrogenase, cytosolic
   2-Oxobutanoate + CoA + NAD+ → CO2 + NADH + Propanoyl-CoA  (cytosol)
   Genes: (k141_120_25 and k141_120_26) or (k141_120_26 and k141_241_67)

7. Serine racemase, EC 5.1.1.10, 5.1.1.18
   L-Serine ⇌ D-Serine  (cytosol)
   Genes: k141_699_3

8. L-serine ammonia-lyase, EC 4.3.1.15, 4.3.1.17, 4.3.1.19
   L-Serine → H+ + Ammonia + Pyruvate  (cytosol)
   Genes: k141_322_9

Genes: k141_241_60, k141_241_59, k141_381_161, k141_554_152, k141_615_36, k141_633_4, k141_378_187, k141_291_66, k141_63_16, k141_216_14, k141_291_67, k141_120_25, k141_76_14, k141_120_26, k141_241_67, k141_699_3, k141_322_9

Subsystem: Glycine, serine and threonine metabolism